One subsystem of 23_shewanella_colwelliana_gca_001735525 (hariszaf/metabolic_toy_model), a genome-scale metabolic model of an organism or community that the file does not name: 7 reactions and 5 genes.
The model file names no subsystems; reactions are grouped by the subsystem or pathway that their identifiers have in BiGG, VMH, KEGG or MetaCyc, so a group may be only a fragment of its pathway.

1. UDP-N-acetylmuramoyl-L-alanyl-D-glutamyl-L-lysine:alanyl-D-alanine, EC 6.3.2.10
   ATP + Ala-Ala + UDP-N-acetylmuramoyl-L-alanyl-gamma-D-glutamyl-L-lysine -> ADP + Phosphate + H+ + UDPMurAc(oyl-L-Ala-D-gamma-Glu-L-Lys-D-Ala-D-Ala)  (cytosol)
   Genes: ENSB:hMbCh7jo_9830V6

2. UDPMurAc(oyl-L-Ala-D-gamma-Glu-L-Lys-D-Ala-D-Ala):undecaprenyl-phosphate phospho-N-acetylmuramoyl-pentapeptide-transferase, EC 2.7.8.13
   Undecaprenylphosphate + UDPMurAc(oyl-L-Ala-D-gamma-Glu-L-Lys-D-Ala-D-Ala) <-> UMP + MurAc(oyl-L-Ala-D-gamma-Glu-L-Lys-D-Ala-D-Ala)-diphospho- undecaprenol  (cytosol)
   Genes: ENSB:yOw3HV3mMAxyAAH

3. UDP-N-acetylmuramoyl-L-alanyl-gamma-D-glutamyl-meso-2,6-diaminopimeloyl-D-alanyl-D-alanine:undecaprenyl-phosphate phospho-N-acetylmuramoyl-pentapeptide-transferase, EC 2.7.8.13
   Undecaprenylphosphate + UDP-N-acetylmuramoyl-L-alanyl-D-glutamyl-6-carboxy-L-lysyl-D-alanyl- D-alanine <-> UMP + Undecaprenyl-diphospho-N-acetylmuramoyl-L-alanyl-D-glutamyl-meso-2-6-diaminopimeloyl-D-alanyl-D-alanine  (cytosol)
   Genes: ENSB:yOw3HV3mMAxyAAH

4. UDP-N-acetyl-D-glucosamine:undecaprenyl-diphospho-N-acetylmuramoyl-L-alanyl-gamma-D-glutamyl-meso-2,6-diaminopimeloyl-D-alanyl-D-alanine 4-beta-N-acetylglucosaminlytransferase, EC 2.4.1.227
   UDP-N-acetylglucosamine + Undecaprenyl-diphospho-N-acetylmuramoyl-L-alanyl-D-glutamyl-meso-2-6-diaminopimeloyl-D-alanyl-D-alanine <-> UDP + Undecaprenyl-diphospho-N-acetylmuramoyl--N-acetylglucosamine-L-ala-D-glu-meso-2-6-diaminopimeloyl-D-ala-D-ala  (cytosol)
   Genes: ENSB:vPIH4Oi7NPBm1uG

5. UDP-N-acetyl-D-glucosamine:N-acetyl-alpha-D-muramyl(oyl-L-Ala-gamma-D-Glu-L-Lys-D-Ala-D-Ala)-diphosphoundecaprenol 4-beta-N-acetylglucosaminlytransferase, EC 2.4.1.227
   UDP-N-acetylglucosamine + MurAc(oyl-L-Ala-D-gamma-Glu-L-Lys-D-Ala-D-Ala)-diphospho- undecaprenol <-> UDP + Undecaprenyl-diphospho-N-acetylmuramoyl-(N-acetylglucosamine)-L-alanyl-gamma-D-glutamyl-L-lysyl-D-alanyl-D-alanine  (cytosol)
   Genes: ENSB:vPIH4Oi7NPBm1uG

6. Undecaprenyl-diphospho-N-acetylmuramoyl-(N-acetylglucosamine)-L-alanyl-gamma-D-glutamyl-L-lysyl-D-alanyl-D-alanine:ammonia ligase (ADP-forming), EC 6.3.5.-
   ATP + NH3 + Undecaprenyl-diphospho-N-acetylmuramoyl-(N-acetylglucosamine)-L-alanyl-gamma-D-glutamyl-L-lysyl-D-alanyl-D-alanine -> ADP + Phosphate + H+ + Undecaprenyl-diphospho-N-acetylmuramoyl-(N-acetylglucosamine)-L-alanyl-D-isoglutaminyl-L-lysyl-D-alanyl-D-alanine  (cytosol)
   Genes: ENSB:iyFOoUUOUN-QMr3

7. Undecaprenyl-diphosphate phosphohydrolase, EC 3.6.1.27
   H2O + Bactoprenyl diphosphate -> Phosphate + 2 H+ + Undecaprenylphosphate  (cytosol)
   Genes: ENSB:4eFXxi5PmWlD9ya

Genes: ENSB:vPIH4Oi7NPBm1uG, ENSB:yOw3HV3mMAxyAAH, ENSB:iyFOoUUOUN-QMr3, ENSB:hMbCh7jo_9830V6, ENSB:4eFXxi5PmWlD9ya

Subsystem: Peptidoglycan biosynthesis